One subsystem of blankName (saracardoso/Metabolic_Models), a genome-scale metabolic model of Homo sapiens: 37 reactions and 37 genes.

reaction | equation | compartment | EC | gene rule | PMID
MAR03822 | 1-pyrroline-5-carboxylate + 2 H2O + NAD+ → glutamate + H+ + NADH | mitochondria | 1.5.1.12 | ALDH4A1 | - Closed in the default model.
MAR03802 | AKG + 2 H+ + NADH + NH3 ⇌ glutamate + H2O + NAD+ | mitochondria | 1.4.1.3 | GLUD1 or GLUD2 | 11254391, 3377777
MAR03827 | AKG + aspartate ⇌ glutamate + OAA | mitochondria | 2.6.1.1 | GOT2 | 3207426, 7499788, 7719646
MAR04693 | 4-aminobutyrate + AKG ⇌ glutamate + succinate semialdehyde | mitochondria | 2.6.1.19 | ABAT | -
MAR04287 | H2O + NADP+ + succinate semialdehyde → 2 H+ + NADPH + succinate | mitochondria | 1.2.1.16 | LDHA | 4066712, 7814412
MAR04285 | H2O + NAD+ + succinate semialdehyde → 2 H+ + NADH + succinate | mitochondria | 1.2.1.24, 1.2.1.16 | ALDH5A1 or KIAA0319 | 3190233, 656447, 7616245, 7814412 Closed in the default model.
Formation of 4-Hydroxy-Butyrate | H+ + NADH + succinate semialdehyde → NAD+ + 4-Hydroxy-Butyrate | mitochondria | 2.3.1.9 | - | 9553943, 3126356
MAR03862 | asparagine + H2O → aspartate + H+ + NH3 | mitochondria | 3.4.19.5 | ASRGL1 or ASPG | - Closed in the default model.
MAR08626 | acetyl-CoA + aspartate → CoA + H+ + N-acetyl-L-aspartate | mitochondria | - | ASPNAT | - Closed in the default model.
MAR03870 | GSSG + H+ + NADPH → 2 GSH + NADP+ | mitochondria | 1.8.1.7 | GSR | 10708558, 10781871, 1154381, 12821209, 237922, 3003504, 31912, 4380255, 6170346, 8981046, 9621574
MAR03873 | 2 ATP + CO2 + H2O + NH3 → 2 ADP + carbamoyl-phosphate + 2 H+ + Pi | mitochondria | 6.3.4.16 | CPS1 | 15897806, 175068, 2893372, 3886433, 4347313, 7248316 Closed in the default model.
MAR08654 | 2 ATP + HCO3- + NH3 → 2 ADP + carbamoyl-phosphate + H+ + Pi | mitochondria | 6.3.4.16 | CPS1 | - Closed in the default model.
MAR03892 | glutamine + H2O → glutamate + H+ + NH3 | mitochondria | 3.5.1.2, 3.5.1.38 | GLS | 11015561, 11130979, 17267261, 6704422
MAR04118 | GSSG + H+ + NADPH → 2 GSH + NADP+ | cytosol | 1.8.1.7 | GSR | 10708558, 10781871, 1154381, 12821209, 237922, 3003504, 31912, 4380255, 6170346, 8981046, 9621574 Closed in the default model.
MAR06969 | H2O + N-acetyl-L-asparagine → acetate + asparagine | cytosol | 3.5.1.15 | ASPA or ACY3 | 10837925, 8252036 Closed in the default model.
MAR04172 | asparagine + H2O → aspartate + H+ + NH3 | cytosol | 3.5.1.1, 3.5.1.38 | ASRGL1 or ASPG | 4311065, 4894450 Closed in the default model.
MAR03811 | aspartate + ATP + citrulline → AMP + argininosuccinate + H+ + PPi | cytosol | 6.3.4.5 | ASS1 | 12055339, 518841, 6194510, 650761, 652976, 7776957 Closed in the default model.
MAR03813 | arginine + fumarate ⇌ argininosuccinate | cytosol | 4.3.2.1 | ASL or CRCP | 11092456, 12055339
MAR03829 | AKG + aspartate ⇌ glutamate + OAA | cytosol | 2.6.1.1 | GOT1 or GOT1L1 | 3207426, 7499788, 7719646
MAR03890 | ATP + glutamate + NH3 → ADP + glutamine + Pi | cytosol | 6.3.1.2 | GLUL or LGSN | 11080211, 1356223, 14583610, 16213501, 7595668, 8838581, 9053810 Closed in the default model.
MAR09802 | glutamine + H2O → glutamate + H+ + NH3 | cytosol | 3.5.1.2, 3.5.1.38 | GLS2 | 11015561, 11130979, 17267261, 6704422 Closed in the default model.
MAR04690 | glutamate + H+ → 4-aminobutyrate + CO2 | cytosol | 4.1.1.15 | GAD1 or GAD2 | - Closed in the default model.
MAR06970 | (S)-2-aminobutanoate + AKG ⇌ 2-oxobutyrate + glutamate | cytosol | 2.6.1.2 | GPT | 6820415
MAR03903 | aspartate + ATP + glutamine + H2O → AMP + asparagine + glutamate + H+ + PPi | cytosol | 6.3.5.4 | ASNS | 4216348
MAR04196 | glutamine + pyruvate → 2-oxoglutaramate + alanine | cytosol | 2.6.1.15, 2.6.1.63 | KYAT1 | 12850267, 1296212, 3003500, 4762917, 4797019, 4822504, 5059882
MAR04114 | 2-oxoglutaramate + H2O → AKG + H+ + NH3 | cytosol | 3.5.1.3 | NIT2 | 3003502, 319948, 4436326, 5114531, 894284
MAR03899 | AKG + alanine → glutamate + pyruvate | cytosol | 2.6.1.2 | GPT | 15663181, 2088925, 454616 Closed in the default model.
MAR07642 | D-alanine ⇌ alanine | cytosol | - | PLPBP | -
MAR03831 | aspartate → fumarate + H+ + NH3 | cytosol | 4.3.1.1 | FH | -
MAR07641 | D-aspartate + H2O + O2 → H+ + H2O2 + NH3 + OAA | peroxisome | 1.4.3.1 | DDO | -
MAR08628 | H2O + N-acetyl-L-aspartate → acetate + aspartate | cytosol | 3.5.1.15 | ASPA or ACY3 | - Closed in the default model.
MAR03804 | AKG + 2 H+ + NADPH + NH3 → glutamate + H2O + NADP+ | mitochondria | 1.4.1.3 | GLUD1 or GLUD2 | 11254391, 3377777 Closed in the default model.
MAR03865 | 3-sulfinoalanine + AKG + H+ → 3-sulfinylpyruvic acid + glutamate | mitochondria | 2.6.1.1, 2.6.1.7 | GOT2 | -
MAR04109 | AKG + alanine → glutamate + pyruvate | mitochondria | 2.6.1.2 | GPT2 | 15663181, 2088925, 454616 Closed in the default model.
MAR04197 | glutamine + pyruvate → 2-oxoglutaramate + alanine | mitochondria | 2.6.1.15, 2.6.1.63 | AADAT or KYAT3 | 12850267, 1296212, 3003500, 4762917, 4797019, 4822504, 5059882
MAR04115 | 2-oxoglutaramate + H2O → AKG + H+ + NH3 | mitochondria | 3.5.1.3 | NIT2 | 3003502, 319948, 4436326, 5114531, 894284
MAR06780 | AKG + tyrosine → 4-hydroxyphenylpyruvate + glutamate | mitochondria | 2.6.1.5, 2.6.1.57, 2.6.1.1 | GOT2 or TAT | -

Genes: GLUD1, GLUD2, ASS1, ASL, CRCP, ALDH4A1, GOT2, GOT1, GOT1L1, FH, ASRGL1, ASPG, GSR, CPS1, GLUL, LGSN, GLS, GLS2, GPT, ASNS, GPT2, NIT2, KYAT1, AADAT, KYAT3, LDHA, GAD1, GAD2, ABAT, TAT, ASPA, ACY3, DDO, PLPBP, ASPNAT, ALDH5A1, KIAA0319

Subsystem: Alanine, aspartate and glutamate metabolism